One subsystem of iJB785_no_zero_flux (pnnl-predictive-phenomics/syn_bmca), a genome-scale metabolic model of an organism or community that the file does not name: 8 reactions and 8 genes.
The model file names no subsystems; reactions are grouped by the subsystem or pathway that their identifiers have in BiGG, VMH, KEGG or MetaCyc, so a group may be only a fragment of its pathway.

- 5-amino-1-(5-phospho-D-ribosyl)imidazole + S-Adenosyl-L-methionine <=> 4-Amino-2-methyl-5-phosphomethylpyrimidine + Carbon monoxide + 5'-Deoxyadenosine + Formate + 2 H+ + L-Methionine in the cytosol. 4-amino-2-methyl-5-phosphomethylpyrimidine synthetase, encoded by SYNPCC7942_RS05625.
- Glycine + O2 => Hydrogen peroxide + Iminoglycine in the cytosol. Glycine oxidase (ThiO), encoded by SYNPCC7942_RS12230.
- 1-deoxy-D-xylulose 5-phosphate + Iminoglycine + Thiamine biosynthesis intermediate 5 => 2-[(2R,5Z)-2-Carboxy-4-methylthiazol-5(2H)-ylidene]ethyl phosphate + 2 H2O + H+ + Thiamine biosynthesis intermediate 1 in the cytosol. 1-deoxy-D-xylulose 5-phosphate:thiol sulfurtransferase (ThiG), encoded by SYNPCC7942_RS02935.
- 2-[(2R,5Z)-2-Carboxy-4-methylthiazol-5(2H)-ylidene]ethyl phosphate => 4-Methyl-5-[2-(phosphonooxy)ethyl]-1,3-thiazole-2-carboxylate in the cytosol. Thiazole tautomerase (TenI), encoded by SYNPCC7942_RS05420.
- 2-Methyl-4-amino-5-hydroxymethylpyrimidine diphosphate + 4-Methyl-5-[2-(phosphonooxy)ethyl]-1,3-thiazole-2-carboxylate + 2 H+ => CO2 + Diphosphate + Thiamin monophosphate in the cytosol. Thiamine-phosphate diphoshorylase, encoded by SYNPCC7942_RS05420.
- ATP + H+ + Thiamine biosynthesis intermediate 1 => Thiamine biosynthesis intermediate 4 + Diphosphate in the cytosol. ThiS adenylyltransferase sulfur carrier protein, encoded by SYNPCC7942_RS00800 and SYNPCC7942_RS05425.
- Thiamine biosynthesis intermediate 4 + IscS with bound sulfur + NADPH => AMP + Thiamine biosynthesis intermediate 2 + NADP+ + Thiamine biosynthesis intermediate 5 in the cytosol. Thiamine biosynthesis step ThiI, encoded by SYNPCC7942_RS00800 and SYNPCC7942_RS05425.
- L-Cysteine + Thiamine biosynthesis intermediate 2 => L-Alanine + H+ + IscS with bound sulfur in the cytosol. Cysteine desulfurase, encoded by SYNPCC7942_RS02300 and SYNPCC7942_RS09790.

Subsystem: Cofactor biosynthesis: Thiamine (B1)